Exchange/demand reactions in Homo sapiens (part 2 of 2)
Subsystem of ecModel_batch (SysBioChalmers/EnzymeConstrained_humanModels), a genome-scale metabolic model of Homo sapiens. It holds 1876 reactions and 6 genes.

reaction | equation | compartment | EC | gene rule | PMID
Boundary reactions, mitochondria, closed by default: dATP; dCTP; dGTP; dTTP; trans-4-hydroxy-L-proline; cob(II)alamin; cob(I)alamin; biotin.
Boundary reactions, nucleus, closed by default: dATP; dCTP; dGTP; dTTP; ITP; biotin.
Boundary reactions, endoplasmic reticulum, closed by default: dem2emgacpail; dgpi; ethanolamine-phosphate; gpi; m3gacpail; mem2emgacpail; glycophosphatidylinositol-(GPI)-anchored-protein-precursor; PE-LD pool; palmitoyl-CoA; L-serine.
Boundary reactions, Golgi apparatus, closed by default: T-antigen; GD3.
Boundary reactions, peroxisome, closed by default: Na+.
Boundary reactions, extracellular, enters the system: benzo[a]pyrene; naphthalene; aflatoxin B1; trichloroethene; bromobenzene; 7,12-dimethylbenz[a]anthracene; 4-(n-nitrosomethylamino)-1-(3-pyridyl)-1-butanone; 1-nitronaphthalene; 1,1-dichloroethylene; 1,2-dibromoethane; chylomicron; propanoate; butyrate; valeric acid; hexanoic acid; heptylic acid; octanoic acid; nonanoic acid; decanoic acid; undecylic acid; NEFA blood pool in; glucose; linoleate; linolenate; phytanic acid; histidine; isoleucine; leucine; lysine; methionine; phenylalanine; threonine; tryptophan; valine; H2O; O2; VLDL; HDL; LDL; chylomicron remnant; VLDL remnant; HDL remnant; LDL remnant; CO2; alanine; asparagine; glutamine; tyrosine; cysteine; arginine; glycine; proline; serine; aspartate; glutamate; Pi; NH3; sulfate; urate; Fe2+; Na+; HCO3-; H+; zinc; K+; Ca2+; choline; ethanolamine; glycerol; acetate; ornithine; 4-aminobutyrate; dopamine; noradrenaline; 5-hydroxy-L-tryptophan; adrenaline; Fe3+; D-alanine; ethanol; 5-formyl-THF; PNP; lactose; thiamin-P; thiamin-PPP; heme; biotin; biocytin; heparan sulfate proteoglycan; keratan sulfate I; keratan sulfate I, degradation product 1; keratan sulfate II (core 2-linked); keratan sulfate II (core 4-linked); chondroitin sulfate A (GalNAc4S-GlcA) proteoglycan; chondroitin sulfate B - dermatan sulfate (IdoA2S-GalNAc4S) proteoglycan; chondroitin sulfate C (GalNAc6S-GlcA) proteoglycan; chondroitin sulfate D (GlcNAc6S-GlcA2S) proteoglycan; chondroitin sulfate E (GalNAc4,6diS-GlcA) proteoglycan; hyaluronate; de-Fuc form of PA6; PA6; n2m2nmasn; estradiol-17beta 3-glucuronide; acetoacetate; pyruvate; (R)-3-hydroxybutanoate; L-lactate; D-lactate; mannose; fructose; galactose; ADP-ribose; riboflavin; pantothenate; folate; iodide; chloride; alpha-tocopherol; alpha-tocotrienol; gamma-tocopherol; gamma-tocotrienol; ITP; dITP; ascorbate; thiamin; hydrogen-cyanide; homoserine; oxalate; chitin-component; lipoic acid; glucosamine; selenate; 2-acetyl-1-alkyl-sn-glycero-3-phosphocholine; citrulline; D-xylose; glycophosphatidylinositol-(GPI)-anchored-protein-precursor; 10-formyl-THF; 10-formyl-THF-glu(5); 10-formyl-THF-glu(6); 10-formyl-THF-glu(7); 25-hydroxyvitamin D2; 2-hydroxybutyrate; 3,4-dihydroxyphenylethyleneglycol; L-dopa; cGMP; 5alpha-dihydrotestosterone-glucuronide; pentaglutamyl-folate(DHF); 5-methyl-THF; pentaglutamyl-folate(THF); hexaglutamyl-folate(DHF); hexaglutamyl-folate(THF).
Boundary reactions, extracellular, enters the system: heptaglutamyl-folate(DHF); heptaglutamyl-folate(THF); acetone; acetylcholine; adenine; adenosine; ADP; ADP-ribose-2-phosphate; etiocholan-3alpha-ol-17-one 3-glucuronide; 1-alkyl-2-lysoglycerol-3-phosphocholine; AKG; beta-alanine; AMP; androsterone-glucuronide; 20alpha-hydroxy-4-pregnen-3-one; aquacob(III)alamin; L-arabinose; bilirubin-bisglucuronoside; bilirubin-monoglucuronoside; cAMP; cys-gly; glycocholate; taurocholate; glycochenodeoxycholate; taurochenodeoxycholate; cholesterol; citrate; CMP; creatine; cytosine; L-carnitine; cytidine; deoxycytidine; deoxyadenosine; deoxyguanosine; dehydroascorbic acid; dehydroepiandrosterone sulfate; dihydrofolate; digalactosylceramidesulfate; deoxyinosine; deoxyuridine; 16-glucuronide-estriol; estrone 3-sulfate; formate; 6-deoxy-L-galactose; globoside; (5-L-glutamyl)-L-amino acid; GDP; GMP; GQ1b; guanosine; GSSG; GSH; GTP; guanine; H2O2; hypoxanthine; IDP; IMP; inositol; inosine; cystine; leukotriene C4; LTD4; maltose; maltotriose; methanol; NAD+; NADP+; nicotinamide; O2-; hydroxide; progesterone; D-proline; prostaglandin E1; prostaglandin E2; prostaglandin F2alpha; pyridoxamine; retinoate; sphingosine-1-phosphate; serotonin; sucrose; D-tagatose; taurine; THF; thymine; thymidine; thyroxine; trehalose; triiodothyronine; testosterone glucuronide; thromboxane A2; UDP; UMP; uracil; urea; uridine; UTP; 16-hydroxyhexadecanoic acid; galactosylglycerol; maltodecaose; XTP; etiocholanolone; ADP-glucose; ADP-mannose; hyodeoxycholate; 4-nitrophenyl-phosphate; 5-L-gamma-glutamyl; D-glucitol; spermine dialdehyde; coproporphyrin III; spermine; adrenic acid; eicosanoate; arachidonate; ATP; DPA; DHA; (4Z,7Z,10Z,13Z,16Z)-DPA; dihomo-gamma-linolenate; omega-3-arachidonic acid; elaidate; glycogenin G4G7; Glycogen, Structure 4 (Glycogenin-1,6-{2[1,4-Glc], [1,4-Glc]}); palmitate; palmitolate; cerotic acid; histamine; margaric acid; lignocerate; (6Z,9Z)-octadecadienoic acid; gamma-linolenate; 2-lysolecithin pool; nervonic acid; stearate; oleate; PC-LD pool; PE-LD pool; PG-CL pool; PS-LD pool; pentadecylic acid; R Total; R Total 2 Position; R Total 3 Position; stearidonic acid; TAG-VLDL pool; (6Z,9Z,12Z,15Z,18Z,21Z)-THA; (9Z,12Z,15Z,18Z,21Z)-TPA; (6Z,9Z,12Z,15Z,18Z)-TPA; (9Z,12Z,15Z,18Z)-TTA.
Boundary reactions, extracellular, enters the system: EPA; myristic acid; cis-vaccenic acid; cholesterol-ester pool; cholest-5-ene-3beta,7alpha,24(S)-triol; cholest-5-ene-3beta,7alpha,27-triol; 4-aminobutanal; CTP; dGMP; dGTP; glycerone; DHAP; dTMP; dTTP; FAD; 3-keto-beta-D-galactose; lactose-6-phosphate; 3-ketolactose; gamma-glutamyl-beta-cyanoalanine; uroporphyrinogen I; coproporphyrinogen I; gamma-glutamyl-3-aminopropiononitrile; GM2; GM1; PRPP; CDP; dTDP; L-3-cyanoalanine; antichymotrypsin; apoA1; haptoglobin; chitobiose; Chenodeoxycholate; sulfochenodeoxycholate; glutathionyl-leukotriene C4; S-glutathionyl-2-4-dinitrobenzene; S-glutathionyl-ethacrynic acid; ursodeoxycholate; sulfoglycolithocholate; sulfotaurolithocholate; reverse triiodthyronine; spermine monoaldehyde; spermidine monoaldehyde 2; spermidine dialdehyde; spermidine monoaldehyde 1; maltononaose; 2,3-cyclic-UMP; 3-UMP; kinetensin; kinetensin 1-8; neuromedin N; neuromedin N(1-4); ceramide pool; alloxan; hepoxilin A3; Dodecanedioyl Carnitine; cis-erucic acid; behenic acid; trans-4-hydroxy-L-proline; 3alpha,12alpha-dihydroxy-5beta-cholanate; Glycylsarcosine; FMN; ubiquinone; kynurenine; quinolinate; 3-hydroxy-L-kynurenine; O-acetylcarnitine; O-propanoylcarnitine; (6Z,9Z)-octadecadienoylcarnitine; octadecenoylcarnitine(5); stearoylcarnitine; L-palmitoylcarnitine; palmitoleoyl-carnitine; 12(S)-HPETE; 2-oxoadipate; O-Arachidonoyl Ethanolamine; 13(S)-HPODE; 15(S)-HETrE; C12:0-Ethanolamide, Didecanoyl Ethanolamide; Dihomo-Gamma-Linolenoyl Ethanolamide; Docosahexaenoyl Ethanolamide; Docosatetraenoyl Ethanolamide (22:4, Delta 7, 10, 13, 16); Heptadecanoyl Thanolamide (C17:0); Hexadecenoyl Ethanolamide, C16:1-Ethanolamide (Delta 9); homogentisate; Linoleoyl Ethanolamide; N-acetyl-L-aspartate; Oleoyl Ethanolamide; 2-Linoleoylglycerophosphocholine; 2-Oleoylglycerophosphocholine; 2-Stearoylglycerophosphocholine; 1-Arachidonoyl-Glycero-3-Phosphocholine; 1-Docosahexaenoylglycerophosphocholine; 1-Eicosadienoylglycerophosphocholine (Delta 11,14); 1-Eicosatrienoylglycerophosphocholine (Delta 11, 14, 17); 1-Heptadecanoylglycerophosphocholine; 1-Linoleoylglycerophosphocholine (Delta 9,12); 1-Myristoylglycerophosphocholine; 1-Pentadecanoylglycerophosphocholine, Sn1-Lpc (15:0); 1-Octadeca-Trienoylglycerophosphocholine, Sn1-Lpc (18:3, Delta 9, 12, 15); 1-Octadeca-Trienoylglycerophosphocholine, Sn1-Lpc (18:3, Delta 6, 9, 12); 1-Nonadecanoylglycerophosphocholine, Sn1-Lpc (19:0); 1-Eicosenoylglycerophosphocholine (Delta 11) ,Sn1-Lpc (20:1); 1-Dihomo-Linolenoylglycerophosphocholine (20:3, Delta 8, 11, 14), Lysopc A C20:3; 1-Eicosatetraenoylglycerophosphocholine (Delta 8, 11, 14, 17), Sn1-Lpc (20:4); 1-Eicosapentenoylglycerophosphocholine (Delta 5, 8, 11, 14, 17), Sn1-Lpc (20:5); 1-Docosatetraenoylglycerophosphocholine (Delta 7, 10, 13, 16), Sn1-Lpc (22:4); 1-Docosapentenoylglycerophosphocholine (Delta 7, 10, 13, 16, 19), Sn1-Lpc (22:5)-W3; 1-Docosapentenoylglycerophosphocholine (Delta 4, 7, 10, 13, 16), Sn1-Lpc (22:5)-W6; 1-Docosahexenoylglycerophosphocholine (Delta 4, 7, 10, 13, 16, 19), Sn1-Lpc (22:6); 1-Lignocericylglycerophosphocholine (24:0), Lysopc A C24; 1-Oleoylglycerophosphocholine (Delta 9); 1-Palmitoylglycerophosphocholine; 1-Palmitoleoylglycerophosphocholine (Delta 9); 1-Stearoylglycerophosphocholine; L-hydroxylysine; 1-Didecanoylglycerophosphoethanolamine (C12:0 Pe); 1-Tridecanoylglycerophosphoethanolamine (C13:0 Pe); 1-Myristoylglycerophosphoethanolamine (C14:0 Pe); 1-Pentadecanoylglycerophosphoethanolamine (C15:0 Pe); 1-Hexadecenoylglycerophosphoethanolamine (C16:1 Pe, Delta 9); 1-Heptadecanoylglycerophosphoethanolamine (C17:0 Pe); 1-Eicosatrienoylglycerophosphoethanolamine (Delta 11, 14, 17), Lpe (20:3); 1-Docosatetraenoyglycerophosphoethanolamine (22:4, Delta 7, 10, 13, 16); 1-Docosahexenoylglyceroethanolamine (Delta 4, 7, 10, 13, 16, 19), Lpe (22:6); 2-Linoleoylglycerophosphoethanolamine; 1-Arachidonoyl-Sn-Glycero-3-Phosphoethanolamine; 1-Dihomo-Linolenoylglycerophosphoethanolamine (20:3, Delta 8, 11, 14); 1-Linoleoylglycerophosphoethanolamine (Delta 9,12); Pentadecanoyl Thanolamide (C15:0); 1-Oleoylglycerophosphoethanolamine (Delta 9); 1-Palmitoylglycerophosphoethanolamine; 1-Stearoylglycerophosphoethanolamine; Palmitoylethanolamide; Sm (D18:0/24:1), Sphingomyelin; Sm (D18:1/14:0), Sphingomyelin; Sm (D18:1/15:0), Sphingomyelin; Sm (D18:1/16:0), Sphingomyelin; Sm (D18:1/16:1), Sphingomyelin; Sm (D18:1/17:0), Sphingomyelin; Sm (D18:1/18:0), Sphingomyelin; Sm (D18:1/18:1), Sphingomyelin; Sm (D18:1/20:0), Sphingomyelin; Sm (D18:1/20:1), Sphingomyelin; Sm (D18:1/21:0), Sphingomyelin; Sm (D18:1/22:0), Sphingomyelin; Sm (D18:1/22:1), Sphingomyelin; Sm (D18:1/23:0), Sphingomyelin; Sm (D18:0/24:0), Sphingomyelin; Sm (D18:0/25:0), Sphingomyelin.
Boundary reactions, extracellular, enters the system: Stearoyl Ethanolamide; C14:0-Ethanolamide, Tetradecanoyl Ethanolamide; Tridecanoyl Thanolamide (C13:0); urocanate; 1-Vaccenoyl-Cholesterol, Cholesterol-Ester (18:1, Delta 11); 1-Linoleoyl-Cholesterol, Cholesterol-Ester (18:2, Delta 9, 12); 1-Gamma-Linolenoyl-Cholesterol, Cholesterol-Ester (18:3, Delta 6, 9, 12); Cholesteryl Arachidonate, Cholesterol-Ester (20:4, Delta 5,8,11,14); 1-Timnodnoyl-Cholesterol, Cholesterol-Ester (20:5, Delta 5,8,11,14,17); Cholesteryl Docosahexanoate, Cholesterol-Ester (22:6, Delta 4,7,10,13,16,19); cis-gondoic acid; lauric acid; (9E)-tetradecenoic acid; hippurate; P-Cresol; Alanyl-Arginyl-Cysteine; Alanyl-Arginyl-Glycine; Alanyl-Asparaginyl-Leucine; Alanyl-Glycyl-Lysine; Alanyl-Histidyl-Alanine; Alanyl-Lysine-Threonine; Arginyl-Alanyl-Alanine; Arginyl-Alanine-Phenylalanine; Arginyl-Alanyl-Threonine; Arginyl-Arginine; Arginyl-Arginyl-Lysine; Arginyl-Arginyl-Metheonine; Arginyl-Cystinyl-Glycine; Arginyl-Cystinyl-Serine; Arginyl-Glutamyl-Glutamate; Arginyl-Glutamyl-Proline; Arginyl-Glycyl-Glycine; Arginyl-Histidyl-Threonine; Arginyl-Leucyl-Phenylalanine; Arginyl-Lysyl-Aspartate; Arginyl-Phenylalanine-Arginine; Arginyl-Prolyl-Methionine; Arginyl-Prolyl-Threonine; Arginyl-Seryl-Serine; Argtyrval; Arginyl-Valyl-Cysteine; Arginyl-Valyl-Tryptophan; Asparaginyl-Asparaginyl-Arginine; Asparaginyl-Cysteinyl-Cysteine; Asparaginyl-Methionyl-Proline; Asparaginyl-Phenylalanyl-Aspartate; Asparaginyl-Phenylalanyl-Cysteine; Asparaginyl-Tyrosyl-Glycine; Asparaginyl-Tyrosyl-Phenylalanine; Asparaginyl-Tyrosyl-Threonine; Asparaginyl-Alanyl-Arginine; Aspartyl-Asparaginyl-Glutamate; Aspartyl-Glutamate; Aspartyl-Glutamyl-Proline; Aspartyl-Glutamyl-Tryptophan; Aspartyl-Histidyl-Cysteine; Aspartyl-Histidyl-Proline; Aspartyl-Lysyl-Glutamate; Aspartyl-Lysyl-Histidine; Aspartyl-Methionyl-Aspartate; Aspartyl-Prolyl-Lysine; Aspartyl-Valyl-Asparagine; Cystyl-Asparaginyl-Methionine; Cystyl-Aspartyl-Phenylalanine; Cystyl-Cysteine; Cystyl-Glutaminyl-Methionine; Cystyl-Glutamyl-Histidine; Cystyl-Glutamyl-Tryptophan; Cystyl-Leucyl-Threonine; Cystyl-Seryl-Methionine; Cystyl-Tyrosyl-Asparagine; Glutaminyl-Asparaginyl-Glutamine; Glutaminyl-Histidyl-Histidine; Glutaminyl-Histidyl-Lysine; Glutaminyl-Lysyl-Lysine; Glutaminyl-Lysyl-Tryptophan; Glutaminyl-Prolyl-Glutamate; Glutaminyl-Tryptophanyl-Glutamate; Glutaminyl-Tyrosyl-Leucine; Glutaminyl-Arginyl-Leucine; Glutaminyl-Asparaginyl-Leucine; Glutamyl-Glutamate; Glutamyl-Isoleucyl-Lysine; Glutamyl-Leucine; Glutamyl-Methionine; Glutamyl-Methioninyl-Histidine; Glutamyl-Threonine; Glutamyl-Threonyl-Lysine; Glutamyl-Tryptophanyl-Alanine; Glycyl-Histidyl-Asparagine; Glycyl-Histidyl-Lysine; Glycyl-Lysyl-Cysteine; Glycyl-Lysyl-Phenylalanine; Glycyl-Tyrosyl-Lysine; Glycyl-Valyl-Histidine; Histidyl-Arginyl-Cysteine; Histidyl-Arginyl-Serine; Histidyl-Aspartate; Histidyl-Cystyl-Cysteine; Histidyl-Glutaminyl-Alanine; Histidyl-Glutamate; Histidyl-Glutamyl-Glutamine; Histidyl-Lysyl-Lysine; Histidyl-Histidyl-Lysine; Histidyl-Lysyl-Alanine; Histidyl-Lysyl-Glutamate; Histidyl-Lysyl-Isoleucine; Histidyl-Lysyl-Threonine; Histidyl-Lysyl-Valine; Histidyl-Methionine; Histidyl-Methionyl-Glutamine; Histidyl-Phenylalanyl-Arginine; Histidyl-Prolyl-Lysine; Histidyl-Tryptophanyl-Histidine; Isoleucyl-Arginyl-Isoleucine; Isoleucyl-Asparaginyl-Histidine; Isolecyl-Aspartate; Isolecyl-Glutaminyl-Glutamate; Isolecyl-Glycyl-Arginine; Isolecyl-Prolyl-Lysine; Isolecyl-Seryl-Arginine; Isolecyl-Tryptophanyl-Tyrosine; Leucyl-Alanyl-Arginine; Leucyl-Asparaginyl-Aspartate; Leucyl-Aspartyl-Lysine; Leucyl-Leucyl-Tryptophan; Leucyl-Proline; Leucyl-Prolyl-Arginine; Leucyl-Seryl-Tryptophan; Leucyl-Tryptophan; Leucyl-Tryptophanyl-Arginine; Leucyl-Tyrosyl-Tyrosine; Leucyl-Valine; Lysyl-Arginyl-Leucine; Lysyl-Cysteinyl-Histidine; Lysyl-Glutaminyl-Phenylalanine; Lysyl-Glutamyl-Glutamate; Lysyl-Lysyl-Lysine; Lysyl-Phenylalanyl-Isoleucine; Lysyl-Tryptophanyl-Arginine; Lysyl-Tyrosyl-Isoleucine; Lysyl-Valyl-Phenylalanine; Lysyl-Valyl-Tryptophan; Methionyl-Arginyl-Leucine; Methionyl-Asparaginyl-Tyrosine; Methionyl-Glutaminyl-Tyrosine; Methionyl-Glycyl-Arginine; Methionyl-Histidyl-Lysine; Methionyl-Methionyl-Isoleucine; Methionyl-Phenylalanyl-Arginine.
Boundary reactions, extracellular, enters the system: Methionyl-Tryptophanyl-Phenylalanine; Phenylalanyl-Asparaginyl-Methionine; Phenylalanyl-Aspartate; Phenylalanyl-Glutaminyl-Phenylalanine; Phenylalanyl-Leucine; Phenylalanyl-Leucyl-Aspartate; Phenylalanyl-Leucyl-Histidine; Phenylalanyl-Lysyl-Alanine; Phenylalanyl-Lysyl-Proline; Phenylalanyl-Phenylalanine; Phenylalanyl-Phenylalaninyl-Asparagine; Phenylalanyl-Phenylalaninyl-Threonine; Phenylalanyl-Prolyl-Arginine; Phenylalanyl-Seryl-Tryptophan; Phenylalanyl-Threonyl-Lysine; Phenylalanyl-Tryptophanyl-Leucine; Phenylalanyl-Tyrosine; Phenylalanyl-Tyrosinyl-Glutamine; Phenylalanyl-Tyrosinyl-Lysine; Prolyl-Arginyl-Aspartate; Prolyl-Arginyl-Cysteine; Prolyl-Asparaginyl-Cysteine; Prolyl-Cysteine; Prolyl-Glutaminyl-Proline; Prolyl-Glutamatsyl-Lysine; Prolyl-Histidine; Prolyl-Histidyl-Tyrosine; Prolyl-Leucyl-Arginine; Prolyl-Lysyl-Proline; Prolyl-Phenylalanine; Prolyl-Prolyl-Arginine; Prolyl-Prolyl-Proline; Prolyl-Tryptophanyl-Lysine; Prolyl-Tryptophanyl-Threonine; Prolyl-Valyl-Glutamine; Seryl-Arginyl-Alanine; Seryl-Arginyl-Tryptophan; Seryl-Cysteinyl-Arginine; Seryl-Glycyl-Glutamate; Seryl-Lysyl-Histidine; Seryl-Phenylalanyl-Lysine; Seryl-Tryptophanyl-Histidine; Threonyl-Arginyl-Tyrosine; Threonyl-Asparaginyl-Tyrosine; Threonyl-Glutaminyl-Glutamate; Threonyl-Glutaminyl-Tyrosine; Threonyl-Histidinyl-Histidine; Threonyl-Isoleucyl-Arginine; Threonyl-Methionyl-Arginine; Threonyl-Phenylalanyl-Arginine; Threonyl-Seryl-Arginine; Threonyl-Threonyl-Arginine; Threonyl-Tyrosyl-Methionine; Tryptophanyl-Alanyl-Proline; Tryptophanyl-Arginyl-Alanine; Tryptophanyl-Aspartyl-Aspartate; Tryptophanyl-Glutaminyl-Glutamine; Tryptophanyl-Glutamyl-Glycine; Tryptophanyl-Glutamyl-Leucine; Tryptophanyl-Glutamyl-Proline; Tryptophanyl-Glutamyl-Tyrosine; Tryptophanyl-Glycyl-Leucine; Tryptophanyl-Glycyl-Phenylalanine; Tryptophanyl-Glycyl-Valine; Tryptophanyl-Histidyl-Methionine; Tryptophanyl-Isoleucyl-Lysine; Tryptophanyl-Isoleucyl-Tryptophan; Tryptophanyl-Leucyl-Valine; Tryptophanyl-Lysine; Tryptophanyl-Methionyl-Arginine; Tryptophanyl-Methionyl-Valine; Tryptophanyl-Phenylalanine; Tryptophanyl-Prolyl-Glycine; Tryptophanyl-Prolyl-Leucine; Tryptophanyl-Prolyl-Valine; Tryptophanyl-Seryl-Tyrosine; Tryptophanyl-Threonyl-Glutamate; Tryptophanyl-Threonyl-Isoleucine; Tryptophanyl-Threonyl-Tyrosine; Tryptophanyl-Tyrosyl-Glutamine; Tryptophanyl-Tyrosyl-Tyrosine; Tryptophanyl-Valyl-Aspartate; Tyrosyl-Alanine; Tyrosyl-Alaninyl-Phenylalanine; Tyrosyl-Arginyl-Glutamate; Tyrosyl-Arginyl-Serine; Tyrosyl-Aspartyl-Arginine; Tyrosyl-Cysteinyl-Glycine; Tyrosyl-Cysteinyl-Threonine; Tyrosyl-Glutamate; Tyrosyl-Leucyl-Arginine; Tyrosyl-Phenylalanyl-Tyrosine; Tyrosyl-Threonine; Tyrosyl-Tryptophanyl-Phenylalanine; Tyrosyl-Tyrosine; Tyrosyl-Valyl-Methionine; Valyl-Arginyl-Glycine; Valyl-Histidyl-Asparagine; Valyl-Leucyl-Phenylalanine; Valyl-Lysyl-Tyrosine; Valyl-Phenylalanyl-Arginine; Valyl-Prolyl-Tryptophan; Valyl-Seryl-Arginine; Valyl-Tryptophanyl-Phenylalanine; Valyl-Tryptophanyl-Valine; Valyl-Valine; Tryptophanyl-Glycyl-Aspartate; SM pool; N-acetylgalactosamine; N-acetylneuraminate; phosphatidate-LD-TAG pool; 3alpha,7alpha,12alpha-trihydroxy-5beta-cholestanate; 2-oxobutyrate; PPi; NH4+; D-glucarate; putrescine; spermidine; phenylpyruvate; tyramine; 2-hydroxyphenylacetate; succinate semialdehyde; (18R)-HEPE; 5(S)-HEPE; 5,15-DiHETE; 15-deoxy-prostaglandin J2; 11-dehydro-thromboxane B2; tryptamine; N-methylsalsolinol; sphingosine; hexadecenoylcarnitine(9); 5-hydroxytryptophol; 5,10-methylene-THF; protoporphyrin; aminoacetone; quinonoid dihydrobiopterin; selenomethionine; N1-acetylspermidine; calcitriol; cocaine; Dopamine-4-O-Glucuronide; Dopamine-3-O-Glucuronide; 5-S-glutathionyl-dopamine; GD3; glucosylceramide pool; GM3; CMP-N-acetylneuraminate; GD2; GD1a; 12-Dehydrocholic acid; 12-Oxodeoxycholic acid; 12oxo-3alpha,7alpha-Dihydroxy-5beta-cholan-24-oic acid.
Boundary reactions, extracellular, enters the system: 3-Dehydrochenodeoxychollyc acid; 7oxo-3alpha-hydroxy-5beta-cholan-24-oic acid; 3-Dehydrocholic acid; 3oxo-7alpha,12alpha-Dihydroxy-5beta-cholan-24-oic acid; 7-Dehydrochenodeoxycholic acid; 7oxo-3alpha-hydroxy-5beta-cholan-24-oic acid; 7-Dehydrocholic acid; 7-Oxodeoxycholic acid; 7oxo-3alpha,12alpha-Dihydroxy-5beta-cholan-24-oic acid; Cholic acid-24glucuronide, CA-24G; Cholic acid 3-sulfate; Chenodeoxycholic acid-24glucuronide, CDCA-24G; Chenodeoxycholic acid-3glucuronide, CDCA-3G; Coprostanol; Deoxycholic acid-24glucuronide, CDA-24G; Deoxycholic acid-3glucuronide, CDA-3G; Deoxycholic acid 3-sulfate; Glycocholic acid 3-sulfate; Glycochenodeoxycholic acid 3-sulfate; Glycodeoxycholic acid 3-sulfate; Glycoursodeoxycholic acid 3-sulfate; Hyocholic acid-24glucuronide, HCA-24G; Hyocholic acid-6glucuronide, HCA-6G; Hyodeoxycholic acid-24glucuronide, HDCA-24G; Hyodeoxycholic acid-6glucuronide, HDCA-6G; Hyocholic acid; gamma-Muricholate; Isochenodeoxycholic acid; 3beta,7alpha-Dihydroxy-5beta-cholanic acid; Isochenodeoxycholic acid; 3beta,7alpha,12alpha-Trihydroxy-5beta-cholanic acid; Lithocholic acid-24glucuronide, CDCA-24G; Lithocholic acid-3glucuronide, CDCA-3G; Lithocholic acid 3-sulfate; Taurocholic acid 3-sulfate; Taurochenodeoxycholic acid 3-sulfate; Taurodeoxycholic acid 3-sulfate; Tauroursodeoxycholic acid 3-sulfate; Ursocholic acid; 3alpha,7beta,12alpha-Trihydroxy-5beta-cholan-24-oic acid; 3alpha,7beta,12alpha-Trihydroxy-5beta-cholanic acid; 7beta-Hydroxyisocholic acid; 7-Epicholic acid; Ursodeoxycholic acid 3-sulfate; 3'-S-hydroxy-pravastatin; 3'-S-hydroxy-pravastatin-tetranor; 3-alpha-iso-pravastatin; 3-keto-5,6,-dihydroxy-pravastatin; 5,6-epoxy-3-alpha-iso-pravastatin; 6-epipravastatin; 7-hydroxy-3-alpha-iso-pravastatin; acetaminophen/paracetamol; allopurinol; atorvastatin-acid; cerivastatin; cerivastatin-M1; cerivastatin-M23; cerivastatin-M24; desacyl dehydro-pravastatin; fluvastatin; ibuprofen-R; N-desmethyl-rosuvastatin; pitavastatin; pravastatin; pravastatin glucuronide; rosuvastatin; rosuvastatin-5S-lactone; sulphate-conjugate-acetaminophen; triol metabolite of pravastatin; TAG-chylomicron pool; 1,2-diacylglycerol-chylomicron pool; fatty acid-chylomicron pool; 1-acylglycerol-chylomicron pool; 1,2-diacylglycerol-VLDL pool; fatty acid-VLDL pool; 1-acylglycerol-VLDL pool; (10Z)-heptadecenoic acid; (11Z,14Z)-eicosadienoic acid; (11Z,14Z,17Z)-eicosatrienoic acid; (13Z)-eicosenoic acid; (13Z)-octadecenoic acid; (13Z,16Z)-docosadienoic acid; (7Z)-octadecenoic acid; (7Z)-tetradecenoic acid; 10,13,16,19-docosatetraenoic acid; 10,13,16-docosatriynoic acid; 12,15,18,21-tetracosatetraenoic acid; 13,16,19-docosatrienoic acid; 7-palmitoleic acid; 8,11-eicosadienoic acid; 9-eicosenoic acid; 9-heptadecylenic acid; cis-cetoleic acid; henicosanoic acid; mead acid; nonadecylic acid; physeteric acid; tricosanoic acid; tridecylic acid; ximenic acid; carbonate; maltoheptaose; maltohexaose; maltopentaose; maltotetraose; guanidine; metformin; fatty acid-LD-PE pool.
Boundary reactions, lysosome, enters the system: cholesterol-ester pool.